AGORA2 Escherichia coli KTE213: Tyrosine metabolism
Organism: Escherichia coli KTE213
9 reactions and 22 genes.

reaction | equation | compartment | EC | gene rule | PMID
34DHOXPEGOX: 3, 4-Dihydroxyphenylethyleneglycol:NAD+ Oxidoreductase | 3,4-Dihydroxymandelaldehyde + proton + Nicotinamide adenine dinucleotide - reduced <-> 3,4-Dihydroxyphenylethyleneglycol + Nicotinamide adenine dinucleotide | cytosol | 1.1.1.1 | WP_071589448.1 or A171_RS19405 or WP_001058802.1 or A171_RS03685 or A171_RS07325 or WP_001362455.1 or A171_RS18505 or A171_RS26655 or A171_RS01165 | -
L_AROND: Arogenate dehydrogenase (NAD+) | L-Arogenate + Nicotinamide adenine dinucleotide <-> Carbon dioxide + Nicotinamide adenine dinucleotide - reduced + L-tyrosine | cytosol | 1.3.1.43 | 1181759.3.2345_10_23.peg | -
2IMZS: 2-iminoacetate synthase | S-Adenosyl-L-methionine + Nicotinamide adenine dinucleotide phosphate - reduced + L-tyrosine <-> 5-Deoxyadenosine + proton + Iminoglycine + L-methionine + Nicotinamide adenine dinucleotide phosphate + p-Cresol | cytosol | - | 1181759.3.3852.peg | -
TYRTA: Tyrosine Transaminase | 2-Oxoglutarate + L-tyrosine <-> 3-(4-hydroxyphenyl)pyruvate + L-glutamate | cytosol | 2.6.1.1, 2.6.1.5, 2.6.1.57, 2.6.1.9 | 1181759.3.1018_21.peg or 1181759.3.1632_20.peg or 1181759.3.2457_21.peg or 1181759.3.3922_16.peg or 1181759.3.4243_21.peg or 1181759.3.491_21.peg or 1181759.3.594_21.peg | -
34HPPORdc: 4-Hydroxyphenylpyruvate:oxygen oxidoreductase (decarboxylating) | 2 3-(4-hydroxyphenyl)pyruvate + O2 -> 2 4-hydroxyphenylacetate + 2 Carbon dioxide | cytosol | - | WP_000815359.1 | -
MPTI: 3-Maleylpyruvate cis-trans-isomerase | Maleylpyruvate <-> 3-Fumarylpyruvate | cytosol | - | WP_000861334.1 | -
PPND: prephenate dehydrogenase | Nicotinamide adenine dinucleotide + Prephenate -> 3-(4-hydroxyphenyl)pyruvate + Carbon dioxide + Nicotinamide adenine dinucleotide - reduced | cytosol | 1.3.1.12 | 1181759.3.2345_10_23.peg | -
PPND2: PrephenateNADP+ oxidoreductase(decarboxylating) | Nicotinamide adenine dinucleotide phosphate + Prephenate -> 3-(4-hydroxyphenyl)pyruvate + Carbon dioxide + Nicotinamide adenine dinucleotide phosphate - reduced | cytosol | 1.3.1.13 | A171_RS12300 | -
PTPT: ATP:[protein]-L-tyrosine O-phosphotransferase (receptor-type) | ATP + proton + Protein tyrosine <-> Protein Tyrosine Phosphate + ADP | cytosol | - | WP_001323185.1 | -

Genes: 1181759.3.3852.peg, WP_071589448.1, A171_RS19405, WP_001058802.1, A171_RS03685, A171_RS07325, WP_001362455.1, A171_RS18505, A171_RS26655, A171_RS01165, WP_000815359.1, 1181759.3.2345_10_23.peg, WP_000861334.1, A171_RS12300, WP_001323185.1, 1181759.3.1018_21.peg, 1181759.3.1632_20.peg, 1181759.3.2457_21.peg, 1181759.3.3922_16.peg, 1181759.3.4243_21.peg, 1181759.3.491_21.peg, 1181759.3.594_21.peg